One subsystem of IAI1 (AuReMe/MeneVal), a genome-scale metabolic model of an organism or community that the file does not name: 3 reactions and 4 genes.

1. fused siroheme synthase 1, 3-dimethyluroporphyriongen III dehydrogenase and siroheme ferrochelatase; uroporphyrinogen methyltransferase
   S-adenosyl-L-methionine + uroporphyrinogen-III => H+ + S-adenosyl-L-homocysteine + precorrin-1  (cytosol)
   Genes: (ECIAI1_3507) or (ECIAI1_3989) or (ECIAI1_3617) or (ECIAI1_1857)

2. fused siroheme synthase 1, 3-dimethyluroporphyriongen III dehydrogenase and siroheme ferrochelatase; uroporphyrinogen methyltransferase
   S-adenosyl-L-methionine + precorrin-1 => S-adenosyl-L-homocysteine + precorrin-2  (cytosol)
   Genes: (ECIAI1_1857) or (ECIAI1_3989) or (ECIAI1_3617) or (ECIAI1_3507)

3. S-Adenosyl-L-methionine:uroporphyrin-III C-methyltransferase
   NAD+ + precorrin-2 => 2 H+ + NADH + sirohydrochlorin  (cytosol)
   Genes: ECIAI1_3507

Subsystem: factor 430 biosynthesis